One carbon pool by folate in Sulfolobus islandicus (strain REY15A)
Subsystem of Path2Models BMID000000142477, a genome-scale metabolic model of Sulfolobus islandicus (strain REY15A). It holds 11 reactions and 9 genes.
The model assigns no subsystems; reactions are grouped by the KEGG pathway of their KEGG reaction, so a group may be only a fragment of its pathway. Arrows are two-way because the pipeline did not curate directions.

reaction | equation | compartment | EC | gene rule | PMID
5,10-methylenetetrahydrofolate,NADPH:dUMP C-methyltransferase | H(+) + (6R)-5,10-methylenetetrahydrofolate + dUMP + NADPH ⇌ dTMP + NADP(+) + (6S)-5,6,7,8-tetrahydrofolate | intracellular | 2.1.1.148 | thyX [SiRe_1676] | -
10-Formyltetrahydrofolate:5'-phosphoribosylglycinamide formyltransferase | H(+) + N(2)-formyl-N(1)-(5-phospho-D-ribosyl)glycinamide(2-) + (6S)-5,6,7,8-tetrahydrofolate ⇌ 10-formyltetrahydrofolate(2-) + N(1)-(5-phospho-D-ribosyl)glycinamide(1-) | intracellular | 2.1.2.2 | purT [SiRe_1968] | -
10-Formyltetrahydrofolate:5'-phosphoribosyl-5-amino-4-imidazolecarboxamide formyltransferase | 10-formyltetrahydrofolate(2-) + 5-amino-1-(5-phospho-D-ribosyl)imidazole-4-carboxamide(2-) ⇌ 5-formamido-1-(5-phospho-D-ribosyl)imidazole-4-carboxamide(2-) + (6S)-5,6,7,8-tetrahydrofolate | intracellular | 2.1.2.3 | SIRE_RS08920 [SiRe_1754] or SIRE_RS08925 [SiRe_1756] or purT [SiRe_1968] | -
5,10-Methylenetetrahydrofolate:glycine hydroxymethyltransferase | (6R)-5,10-methylenetetrahydrofolate + H2O + glycine ⇌ L-serine + (6S)-5,6,7,8-tetrahydrofolate | intracellular | 2.1.2.1 | glyA [SiRe_1458] or gcvT [SiRe_1165] | -
S-aminomethyldihydrolipoylprotein:(6S)-tetrahydrofolate aminomethyltransferase (ammonia-forming) | NH4(+) + dihydrolipoylprotein + (6R)-5,10-methylenetetrahydrofolate ⇌ (6S)-5,6,7,8-tetrahydrofolate + S(8)-aminomethyldihydrolipoylprotein | intracellular | 2.1.2.10 | gcvT [SiRe_1165] or glyA [SiRe_1458] | -
R04326 | H2O + N(1)-(5-phospho-D-ribosyl)glycinamide(1-) + (6R)-5,10-methenyltetrahydrofolate ⇌ 2 H(+) + N(2)-formyl-N(1)-(5-phospho-D-ribosyl)glycinamide(2-) + (6S)-5,6,7,8-tetrahydrofolate | intracellular | 2.1.2.2 | purT [SiRe_1968] | -
5-Methyltetrahydrofolate:L-homocysteine S-methyltransferase | L-methionine zwitterion + (6S)-5,6,7,8-tetrahydrofolate ⇌ homocysteine zwitterion + 5-methyltetrahydrofolate(2-) | intracellular | 2.1.1.13, 2.1.1.14 | SIRE_RS08075 [SiRe_1592] or SIRE_RS08080 [SiRe_1593] | -
5,10-Methylenetetrahydrofolate:D-alanine 2-hydroxymethyltransferase | D-alanine zwitterion + (6R)-5,10-methylenetetrahydrofolate + H2O ⇌ 2-methylserine zwitterion + (6S)-5,6,7,8-tetrahydrofolate | intracellular | 2.1.2.7 | gcvT [SiRe_1165] or glyA [SiRe_1458] | -
Formate:tetrahydrofolate ligase (ADP-forming) | ATP + formate + (6S)-5,6,7,8-tetrahydrofolate ⇌ 10-formyltetrahydrofolate(2-) + ADP + phosphate | intracellular | 3.5.4.9, 6.3.4.3 | purT [SiRe_1968] | -
5-Formyltetrahydrofolate cyclo-ligase (ADP-forming) | H(+) + ATP + 5-Formyltetrahydrofolate ⇌ H(+) + (6R)-5,10-methenyltetrahydrofolate + ADP + phosphate | intracellular | 6.3.3.2 | SIRE_RS07830 [SiRe_1544] | -
S-Aminomethyldihydrolipoylprotein:(6S)-tetrahydrofolate aminomethyltransferase (ammonia-forming) | H2O + (6R)-5,10-methenyltetrahydrofolate ⇌ H(+) + 5-Formyltetrahydrofolate | intracellular | 2.1.2.10 | gcvT [SiRe_1165] | -